One subsystem of SRR9220595.asm1 (Gibbons-Lab/2021_microbiome_course_data), a genome-scale metabolic model of an organism or community that the file does not name: 3 reactions and 5 genes.
The model file names no subsystems; reactions are grouped by the subsystem or pathway that their identifiers have in BiGG, VMH, KEGG or MetaCyc, so a group may be only a fragment of its pathway.

reaction | equation | compartment | EC | gene rule | PMID
Dihydrofolate reductase (NAD+) | 7,8-Dihydrofolate + H+ + NADH -> NAD+ + 5,6,7,8-Tetrahydrofolate | cytosol | 1.5.1.3 | k141_221_29 or k141_461_92 | -
Glycine cleavage complex | S Aminomethyldihydrolipoylprotein CH6NS2X + 5,6,7,8-Tetrahydrofolate -> Dihydrolipolprotein H2S2X + 5,10-Methylenetetrahydrofolate + Ammonium | cytosol | 2.1.2.10 | k141_429_42 or (k141_429_41 and k141_429_42) | -
FGFT_1 | N1-(5-Phospho-D-ribosyl)glycinamide + H2O + 5,10-Methenyltetrahydrofolate -> N2-Formyl-N1-(5-phospho-D-ribosyl)glycinamide + 2 H+ + 5,6,7,8-Tetrahydrofolate | cytosol | - | k141_352_90 | -

Genes: k141_221_29, k141_461_92, k141_352_90, k141_429_42, k141_429_41

Subsystem: One carbon pool by folate